bacterial bioluminescence in an organism or community that the file does not name
Subsystem of Rectum.out.p_ctg.gfa.seq.fa.len.circular.fa.047 (ParkinsonLab/ChickenGIT_modeling), a genome-scale metabolic model of an organism or community that the file does not name. It holds 6 reactions and 1 gene.

1. Dodecanoyl-[acyl-carrier-protein] hydrolase, EC 3.1.2.21
   H2O + Dodecanoyl-ACP -> H+ + ACP + ddca  (cytosol)
   Genes: Rectum_out_p_ctg_gfa_seq_fa_len_circular_1022842_1020620
   KEGG R04014; MetaNetX MNXR108591

2. fatty-acyl-ACP hydrolase, EC 3.1.2.14
   H2O + Decanoyl-ACP -> H+ + ACP + Decanoate  (cytosol)
   KEGG R08158; MetaNetX MNXR111735

3. fatty-acyl-ACP hydrolase, EC 3.1.2.14
   H2O + Myristoyl-ACP -> H+ + ACP + Myristic acid  (cytosol)
   KEGG R08159; MetaNetX MNXR111736

4. fatty-acyl-ACP hydrolase, EC 3.1.2.14
   H2O + Octanoyl-ACP -> H+ + ACP + octanoate  (cytosol)
   KEGG R08157; MetaNetX MNXR111734

5. fatty-acyl-ACP hydrolase, EC 3.1.2.14
   H2O + Octadecanoyl-ACP -> H+ + ACP + ocdca  (cytosol)

6. RXN-9548, EC 3.1.2.14
   H2O + Stearoyl-[acyl-carrier protein] -> H+ + ACP + ocdca  (cytosol)